Vo2023 - M. maripaludis S2 constraint-based metabolic model (zoey-rw/soil_microbe_GEMs): Tryptophan Synthesis
Organism: an organism or community that the file does not name
8 reactions and 7 genes.

1. Chorismate pyruvate-lyase (amino-accepting) (rxn00726[c0]), EC 4.1.3.27
   NH3 + Chorismate → H+ + H2O + Pyruvate + Anthranilate  (unknownCompartment1)
   Genes: MMP1006 and MMP1005
   KEGG R00985

2. N-(5-Phospho-D-ribosyl)anthranilate:pyrophosphate (rxn00791[c0]), EC 2.4.2.18
   PRPP + Anthranilate → PPi + N-5-phosphoribosyl-anthranilate  (unknownCompartment1)
   Genes: MMP1007
   KEGG R01073

3. N-(5-Phospho-beta-D-ribosyl)anthranilate ketol-isomerase (rxn02508[c0]), EC 5.3.1.24
   N-5-phosphoribosyl-anthranilate ⇌ 1-(2-carboxyphenylamino)-1-deoxyribulose 5-phosphate  (unknownCompartment1)
   Genes: MMP1004
   KEGG R03509

4. 1-(2-Carboxyphenylamino)-1-deoxy-D-ribulose-5-phosphate (rxn02507[c0]), EC 4.1.1.48
   H+ + 1-(2-carboxyphenylamino)-1-deoxyribulose 5-phosphate → CO2 + H2O + Indoleglycerol phosphate  (unknownCompartment1)
   Genes: MMP1008
   KEGG R03508

5. (1S,2R)-1-C-(indol-3-yl)glycerol 3-phosphate (rxn01682[c0]), EC 4.1.2.8, 4.2.1.20
   Indoleglycerol phosphate ⇌ Glyceraldehyde3-phosphate + indol  (unknownCompartment1)
   Genes: MMP1002 and MMP1003
   KEGG R02340

6. L-Serine hydro-lyase (adding indoleglycerol-phosphate) (rxn00474[c0]), EC 4.2.1.20
   L-Serine + indol → H2O + L-Tryptophan  (unknownCompartment1)
   Genes: MMP1002 and MMP1003
   KEGG R00674

7. L-Serine hydro-lyase (adding indoleglycerol-phosphate) (rxn01964[c0]), EC 4.2.1.20
   L-Serine + Indoleglycerol phosphate → H2O + Glyceraldehyde3-phosphate + L-Tryptophan  (unknownCompartment1)
   Genes: MMP1002 and MMP1003
   KEGG R02722

8. Chorismate pyruvate-lyase (amino-accepting) (rxn00727[c0]), EC 4.1.3.27
   L-Glutamine + Chorismate → H+ + L-Glutamate + Pyruvate + Anthranilate  (unknownCompartment1)
   Genes: MMP1006 and MMP1005
   KEGG R00986

Genes: MMP1002, MMP1003, MMP1008, MMP1006, MMP1005, MMP1004, MMP1007